Benzoate degradation in Limosilactobacillus reuteri
Subsystem of Lactobacillus reuteri strain KLR2007 (Tjmoutinho/Lactobacillus), a genome-scale metabolic model of Limosilactobacillus reuteri. It holds 4 reactions and 3 genes.
The model file names no subsystems; reactions are grouped by the subsystem or pathway that their identifiers have in BiGG, VMH, KEGG or MetaCyc, so a group may be only a fragment of its pathway.

1. (S)-3-Hydroxybutanoyl-CoA:NADP+ oxidoreductase, EC 1.1.1.157
   NADP + (S)-3-Hydroxybutyryl-CoA <=> NADPH + H+ + Acetoacetyl-CoA  (cytosol)
   Genes: 1598_._298_._peg_._1288 or 1598_._298_._peg_._1288

2. rxn11610, EC 3.7.1.-
   H2O + 4-Carboxy-2-hydroxymuconate semialdehyde <=> Formate + H+ + 4-Methylene-2-oxoglutarate  (cytosol)
   Genes: 1598_._298_._peg_._580

3. 4-Carboxymuconolactone carboxy-lyase, EC 4.1.1.44
   H+ + 4-Carboxymuconolactone => CO2 + 3-oxoadipate-enol-lactone  (cytosol)
   Genes: 1598_._298_._peg_._1187

4. rxn03873, EC 3.7.1.-, 3.7.1.21
   2 H2O + 6-Ketoxycyclohex-1-ene-1-carboxyl-CoA <=> H+ + 3-Hydroxypimelyl-CoA  (cytosol)
   Genes: 1598_._298_._peg_._580